Vibrio-natriegens-CCUG16371-LB (27410/27410-2020-group-project-group-7_vibrio-natriegens): Murein Biosynthesis
Organism: Vibrio natriegens
13 reactions and 10 genes.
The model file names no subsystems; reactions are grouped by the subsystem or pathway that their identifiers have in BiGG, VMH, KEGG or MetaCyc, so a group may be only a fragment of its pathway.

1. N-Acetylneuraminate pyruvate-lyase (ACNPLYS), EC 2.5.1.56
   N-Acetyl-D-mannosamine + H2O + Phosphoenolpyruvate → N-Acetylneuraminate + Phosphate  (cytosol)
   Genes: WP_065301850.1

2. Murein D,D-carboxypeptidase (murein5p3p) (periplasm) (MDDCP5pp), EC 3.4.16.4
   H2O + Two linked disacharide pentapeptide and tripeptide murein units (uncrosslinked, middle of chain) → D-Alanine + Two linked disacharide tetrapeptide and tripeptide murein units (uncrosslinked, middle of chain)  (periplasm)
   Genes: WP_014231045.1 or WP_014232896.1 or WP_014234973.1

3. Murein polymerizing transglycosylase (MPTG)
   2 Undecaprenyl-diphospho-N-acetylmuramoyl-(N-acetylglucosamine)-L-ala-D-glu-meso-2,6-diaminopimeloyl-D-ala-D-ala [cytosol] → 2 H+ [cytosol] + 2 Undecaprenyl diphosphate [cytosol] + Two linked disacharide pentapeptide murein units (uncrosslinked, middle of chain) [periplasm]
   Genes: WP_065299138.1 or WP_065302857.1 or WP_065302947.1 or (WP_065299138.1 and WP_065302857.1) or (WP_065299138.1 and WP_065302947.1)

4. Murein crosslinking transpeptidase 1A:(A2pm->D-ala) (periplasm) (MCTP1App)
   Two linked disacharide pentapeptide murein units (uncrosslinked, middle of chain) → D-Alanine + Two disacharide linked murein units, pentapeptide crosslinked tetrapeptide (A2pm->D-ala) (middle of chain)  (periplasm)
   Genes: WP_065296436.1 or WP_065302857.1 or WP_065302947.1 or WP_162889715.1

5. Murein D,D-carboxypeptidase (murein5px4p) (periplasm) (MDDCP1pp), EC 3.4.16.4
   H2O + Two disacharide linked murein units, pentapeptide crosslinked tetrapeptide (A2pm->D-ala) (middle of chain) → D-Alanine + Two disacharide linked murein units, tetrapeptide corsslinked tetrapeptide (A2pm->D-ala) (middle of chain)  (periplasm)
   Genes: WP_014231045.1 or WP_014232896.1 or WP_014234973.1

6. Murein L,D-carboxypeptidase (murein5px4p) (periplasm) (MLDCP1App), EC 3.4.17.13
   H2O + Two disacharide linked murein units, pentapeptide crosslinked tetrapeptide (A2pm->D-ala) (middle of chain) → D-Alanyl-D-alanine + Two disacharide linked murein units, tripeptide crosslinked tetrapeptide (A2pm->D-ala) (middle of chain)  (periplasm)

7. Murein crosslinking transpeptidase 1B:(A2pm->A2pm) (periplasm) (MCTP1Bpp)
   Two linked disacharide pentapeptide murein units (uncrosslinked, middle of chain) → D-Alanyl-D-alanine + Two disacharide linked murein units, pentapeptide corsslinked tripeptide (A2pm->A2pm) (middle of chain)  (periplasm)
   Genes: WP_065302857.1 or WP_065302947.1

8. Murein L,D-carboxypeptidase (murein5px3p) (periplasm) (MLDCP3App), EC 3.4.17.13
   H2O + Two disacharide linked murein units, pentapeptide corsslinked tripeptide (A2pm->A2pm) (middle of chain) → D-Alanyl-D-alanine + Two disacharide linked murein units, tripeptide crosslinked tripeptide (A2pm->A2pm) (middle of chain)  (periplasm)

9. Murein D,D-carboxypeptidase (murein5p5p) (periplasm) (MDDCP3pp), EC 3.4.16.4
   H2O + Two linked disacharide pentapeptide murein units (uncrosslinked, middle of chain) → D-Alanine + Two linked disacharide pentapeptide and tetrapeptide murein units (uncrosslinked, middle of chain)  (periplasm)
   Genes: WP_014231045.1 or WP_014232896.1 or WP_014234973.1

10. Murein D,D-carboxypeptidase (murein5p4p) (periplasm) (MDDCP4pp), EC 3.4.16.4
   H2O + Two linked disacharide pentapeptide and tetrapeptide murein units (uncrosslinked, middle of chain) → D-Alanine + Two linked disacharide tetrapeptide murein units (uncrosslinked, middle of chain)  (periplasm)
   Genes: WP_014231045.1 or WP_014232896.1 or WP_014234973.1

11. Murein polymerizing transglycosylase 2 (three linked units) (MPTG2)
   Undecaprenyl-diphospho-N-acetylmuramoyl-(N-acetylglucosamine)-L-ala-D-glu-meso-2,6-diaminopimeloyl-D-ala-D-ala [cytosol] + Two linked disacharide pentapeptide murein units (uncrosslinked, middle of chain) [periplasm] → H+ [cytosol] + Undecaprenyl diphosphate [cytosol] + Three linked disacharide pentapeptide murein units (uncrosslinked, middle of chain) [periplasm]
   Genes: WP_014234984.1 or WP_065299138.1 or WP_065302857.1 or WP_065302947.1 or (WP_065299138.1 and WP_065302857.1) or (WP_065299138.1 and WP_065302947.1)

12. Murein crosslinking transpeptidase 1A:(A2pm->D-ala) (periplasm) (MCTP2App)
   Three linked disacharide pentapeptide murein units (uncrosslinked, middle of chain) → 2 D-Alanine + Three disacharide linked murein units (pentapeptide crosslinked tetrapeptide (A2pm->D-ala) tetrapeptide corsslinked tetrapeptide (A2pm->D-ala)) (middle of chain)  (periplasm)
   Genes: WP_065296436.1 or WP_065302857.1 or WP_065302947.1 or WP_162889715.1

13. Murein D,D-carboxypeptidase (murein5px4px4p) (periplasm) (MDDCP2pp), EC 3.4.16.4
   H2O + Three disacharide linked murein units (pentapeptide crosslinked tetrapeptide (A2pm->D-ala) tetrapeptide corsslinked tetrapeptide (A2pm->D-ala)) (middle of chain) → D-Alanine + Three disacharide linked murein units (tetrapeptide crosslinked tetrapeptide (A2pm->D-ala) & tetrapeptide corsslinked tetrapeptide (A2pm->D-ala)) (middle of chain)  (periplasm)
   Genes: WP_014231045.1 or WP_014232896.1 or WP_014234973.1

Genes: WP_065301850.1, WP_065296436.1, WP_065302857.1, WP_065302947.1, WP_162889715.1, WP_014231045.1, WP_014232896.1, WP_014234973.1, WP_065299138.1, WP_014234984.1